One subsystem of blankName (saracardoso/Metabolic_Models), a genome-scale metabolic model of Homo sapiens: 21 reactions and 45 genes.

1. MAR00153, EC 6.2.1.17, 6.2.1.1, 3.1.2.2
   ATP + CoA + propanoate => AMP + PPi + propanoyl-CoA  (cytosol)
   Genes: ACSS3 or ACSS2 or ACSS1
   Evidence: PMID 11013297, 11013297, 10843999, 11150295, 1924964, 2009071, 7341659 Closed in the default model.

2. MAR04331, EC 6.2.1.17, 6.2.1.1
   AMP + H+ + propanoyl-CoA => CoA + propinol adenylate  (cytosol)
   Genes: ACSS3 or ACSS2 or ACSS1
   Evidence: PMID 10843999, 1924964, 2009071, 2884217, 7341659 Closed in the default model.

3. MAR08078
   H2O + OAA + propanoyl-CoA => 2-methylcitrate + CoA + H+  (cytosol)

4. MAR03800, EC 1.2.7.2
   2-oxobutyrate + CoA + NAD+ => CO2 + NADH + propanoyl-CoA  (mitochondria)
   Genes: BCKDHB and DLD and DBT and BCKDHA
   Evidence: PMID 2649080, 283398, 3718468, 9381974

5. MAR03212, EC 1.3.99.3
   FAD + propanoyl-CoA => acrylyl-CoA + FADH2  (mitochondria)
   Genes: ACAD10 or ACADM or ACADS or ACAD8 or ACAD9 or ACADSB or ACAD11 Closed in the default model.

6. MAR03797, EC 6.2.1.17
   AMP + PPi + propanoyl-CoA => ATP + CoA + propanoate  (mitochondria)
   Genes: ACSS3 or ACSS2 or ACSS1
   Evidence: PMID 10843999, 11150295, 1924964, 2009071, 7341659 Closed in the default model.

7. MAR04460, EC 6.2.1.1, 6.2.1.17
   ATP + H+ + propanoate => PPi + propinol adenylate  (mitochondria)
   Genes: ACSS3 or ACSS2 or ACSS1
   Evidence: PMID 10843999, 1924964, 2009071, 2884217, 7341659 Closed in the default model.

8. Formation of 2-Methyl-3-Oxo-Valeryl Coa, EC 2.3.1.9
   2 propanoyl-CoA <=> CoA + 2-Methyl-3-Oxo-Valeryl Coenzyme A  (mitochondria)
   Genes: ACAT1

9. Formation of 2-Methyl-3-Oxo-Valerate
   H2O + 2-Methyl-3-Oxo-Valeryl Coenzyme A => CoA + H+ + 2-Methyl-3-Oxo-Valerate  (mitochondria)

10. MAR04105, EC 4.1.1.9
   H+ + malonyl-CoA => acetyl-CoA + CO2  (cytosol)
   Genes: MLYCD
   Evidence: PMID 101148, 10455107, 15003260, 4180063, 4731972, 5578610, 9869665 Closed in the default model.

11. MAR04106, EC 4.1.1.9
   H+ + malonyl-CoA => acetyl-CoA + CO2  (mitochondria)
   Genes: MLYCD
   Evidence: PMID 101148, 10455107, 15003260, 4180063, 4731972, 5578610, 9869665 Closed in the default model.

12. MAR04107, EC 4.1.1.9
   H+ + malonyl-CoA => acetyl-CoA + CO2  (peroxisome)
   Genes: MLYCD
   Evidence: PMID 101148, 10455107, 15003260, 4180063, 4731972, 5578610, 9869665 Closed in the default model.

13. MAR04459, EC 6.2.1.1, 6.2.1.17
   ATP + H+ + propanoate => PPi + propinol adenylate  (cytosol)
   Genes: ACSS3 or ACSS2 or ACSS1
   Evidence: PMID 10843999, 1924964, 2009071, 2884217, 7341659 Closed in the default model.

14. MAR04464, EC 4.1.1.4
   acetoacetate + H+ => acetone + CO2  (mitochondria)
   Evidence: PMID 4076528, 4624981, 963888 Closed in the default model.

15. MAR04741, EC 3.1.2.4
   3-hydroxypropionyl-CoA + H2O => CoA + H+ + hydracrylate  (mitochondria)
   Genes: HIBCH
   Evidence: PMID 10989434, 8188708, 8824301

16. MAR04497, EC 1.1.1.59
   hydracrylate + NAD+ => 3-oxopropanoate + H+ + NADH  (mitochondria)
   Genes: DHCR24
   Evidence: PMID 13672942 Closed in the default model.

17. MAR04282, EC 1.2.1.18, 1.2.1.27
   3-oxopropanoate + CoA + NAD+ => acetyl-CoA + CO2 + NADH  (mitochondria)
   Genes: ALDH6A1
   Evidence: PMID 10989432, 1527093, 2768248, 4285894 Closed in the default model.

18. MAR09803
   2 H+ + malonyl-CoA + NADPH => H2O + NADP+ + 3-oxopropionyl-CoA  (mitochondria) Closed in the default model.

19. MAR09804, EC 1.1.1.-
   3-hydroxypropionyl-CoA + NADP+ => H+ + NADPH + 3-oxopropionyl-CoA  (mitochondria)
   Genes: HSD17B14 or HSD3B7 or DHRS2 or HTATIP2 or RDH10 or MDH1B or RDH12 or CBR4 or CTBP1 or RDH13 or BDH2 or HSD11B1L or SDR9C7 or SDR16C5 or HSD11B2 or SDR42E2 or SDR42E1 or WWOX or AKR1C1 or ADH5 or AKR1B10 or HSD17B11 or AKR1C4 or HSD17B8 or AKR1B15 or RDH14 Closed in the default model.

20. Acetate Coenzyme A Ligase (ADP-Forming), EC 6.2.1.13
   ATP + CoA + propanoate => ADP + Pi + propanoyl-CoA  (cytosol)
   Genes: ACSS2
   Evidence: PMID 10843999 Closed in the default model.

21. Formation of 2-Methyl-3-Hydroxy-Valerate
   H+ + NADH + 2-Methyl-3-Oxo-Valerate <=> NAD+ + 2-Methyl-3-Hydroxy-Valerate  (cytosol)

Genes: ACSS3, ACSS2, ACSS1, ACAD10, ACADM, ACADS, ACAD8, ACAD9, ACADSB, ACAD11, BCKDHB, DLD, DBT, BCKDHA, MLYCD, ALDH6A1, DHCR24, HIBCH, HSD17B14, HSD3B7, DHRS2, HTATIP2, RDH10, MDH1B, RDH12, CBR4, CTBP1, RDH13, BDH2, HSD11B1L, SDR9C7, SDR16C5, HSD11B2, SDR42E2, SDR42E1, WWOX, AKR1C1, ADH5, AKR1B10, HSD17B11, AKR1C4, HSD17B8, AKR1B15, RDH14, ACAT1

Subsystem: Propanoate metabolism